Pathway: Fluorobenzoate degradation - Serratia marcescens subsp. marcescens Db11
KEGG pathway smac00364
Organism: Serratia marcescens subsp. marcescens Db11 (Prokaryotes > Bacteria > Enterobacteria > Serratia)
The steps and any description are KEGG's general ones. This genome's genes are matched to them by orthology.
Class: Metabolism > Xenobiotics biodegradation and metabolism

## Reactions
- 5-Fluoromuconolactone => 2-Maleylacetate. 5-Fluoromuconolactone + H2O <=> 2-Maleylacetate + Hydrofluoric acid (R08120, EC 3.1.1.45). Catalysed by carboxymethylenebutenolidase: SMDB11_4340.
- 4-Fluoromuconolactone => 2-Maleylacetate. 4-Fluoromuconolactone + H2O <=> 2-Maleylacetate + Hydrofluoric acid (R08121, EC 3.1.1.45). Catalysed by carboxymethylenebutenolidase: SMDB11_4340.

## Compounds on the reference map, across all species
Catechol; 2-Maleylacetate; 2-Chlorobenzoate; 2-Fluorobenzoate; 3-Fluorobenzoate; 4-Chlorobenzoate; 4-Fluorobenzoate; 4-Fluorobenzoyl-CoA; 4-Hydroxybenzoyl-CoA; 3,5-Dibromo-4-hydroxybenzoate; Bromoxynil; 4-Chlorobenzoyl-CoA; 2,4-Dichlorobenzoate; 2,4-Dichlorobenzoyl-CoA; Fluorobenzene; 3,5-Dibromo-4-hydroxybenzamide; 2,6-Dibromophenol; 2,6-Dibromohydroquinone; 2-Bromomaleylacetate; 3-Fluorocatechol; 4-Fluorocatechol; 3-Fluoro-cis,cis-muconate; 2-Fluoro-cis,cis-muconate; 4-Fluoromuconolactone; 5-Fluoromuconolactone; 3-Fluorocyclohexadiene-cis,cis-1,2-diol-1-carboxylate; 5-Fluorocyclohexadiene-cis,cis-1,2-diol-1-carboxylate; 4-Fluorocyclohexadiene-cis,cis-1,2-diol-1-carboxylate; 6-Fluorocyclohexadiene-cis,cis-1,2-diol-1-carboxylate; 2-Fluorocyclohexadiene-cis,cis-1,2-diol-1-carboxylate; 4-Fluorocyclohexadiene-cis,cis-1,2-diol; 1-Fluorocyclohexadiene-cis,cis-1,2-diol

## Related pathways
- Benzoate degradation
